One subsystem of miBC2022_Anaerotardibacter_muris_CLA_AA_M13-draft (thh32/MiMiC2), a genome-scale metabolic model of an organism or community that the file does not name: 4 reactions and 15 genes.

reaction | equation | compartment | EC | gene rule | PMID
ATP phosphohydrolase (protein-secreting) | H2O + ATP => H+ + ADP + Phosphate | cytosol | 7.6.2.2, 3.6.3.44 | ((NODE_1_length_475860_cov_74.251346_254962_253169 or NODE_1_length_475860_cov_74.251346_28631_27972 or NODE_2_length_297936_cov_54.711142_97685_95856 or NODE_2_length_297936_cov_54.711142_245199_245930 or NODE_3_length_236490_cov_50.923722_32672_34321 or NODE_4_length_184267_cov_51.118079_123607_121790 or NODE_4_length_184267_cov_51.118079_125528_123798 or NODE_5_length_169996_cov_67.907809_135261_134515 or NODE_5_length_169996_cov_67.907809_818_75 or NODE_5_length_169996_cov_67.907809_29327_30115) and NODE_2_length_297936_cov_54.711142_106795_105248 and NODE_2_length_297936_cov_54.711142_104214_102877 and NODE_3_length_236490_cov_50.923722_31110_32597 and NODE_8_length_82720_cov_50.464068_215_3094) or NODE_2_length_297936_cov_54.711142_185426_186115 | -
Teichoic acid (unsubstituted) export | Prenol-45n teichoic acid + Peptidoglycan polymer (n-1 subunits) <=> H+ + Undecaprenylphosphate + glycerol teichoic acid (n=45), linked, unsubstituted | cytosol | 7.5.2.4, 3.6.3.40 | NODE_2_length_297936_cov_54.711142_185426_186115 | -
Teichoic acid (glucose substituted) export | Peptidoglycan polymer (n-1 subunits) + Prenol-45n teichoic acid-glucose substituted <=> H+ + Undecaprenylphosphate + glycerol teichoic acid (n=45), linked, glucose substituted | cytosol | 7.5.2.4, 3.6.3.40 | NODE_2_length_297936_cov_54.711142_185426_186115 | -
Teichoic acid (D-alanine substituted) export | Peptidoglycan polymer (n-1 subunits) + Prenol-45n teichoic acid-alanine substituted <=> H+ + Undecaprenylphosphate + glycerol teichoic acid (n=45), linked, D-ala substituted | cytosol | 7.5.2.4, 3.6.3.40 | NODE_2_length_297936_cov_54.711142_185426_186115 | -

Subsystem: poly(glycerol phosphate) wall teichoic acid biosynthesis